NCI_H226 (SysBioChalmers/EnzymeConstrained_humanModels): Bile acid recycling
Organism: Homo sapiens
8 reactions and 5 genes.

1. HMR_1848, EC 6.2.1.7
   AMP + choloyl-CoA + PPi <=> ATP + cholate + CoA  (endoplasmic reticulum)
   Genes: SLC27A5
   Evidence: PMID 10749848, 10884298, 438652

2. HMR_1853
   2 ATP [cytosol] + chenodiol [cytosol] + 2 H2O [cytosol] => 2 ADP [cytosol] + chenodiol [extracellular] + 2 Pi [cytosol]
   Genes: ABCC1
   Evidence: PMID 14716480, 15209530, 15297262

3. HMR_1868
   ATP [cytosol] + glycocholate [cytosol] + H2O [cytosol] => ADP [cytosol] + glycocholate [extracellular] + Pi [cytosol]
   Genes: ABCC4 or SLC51A
   Evidence: PMID 12663868, 17404808, 11076396

4. HMR_1870
   ATP [cytosol] + H2O [cytosol] + taurocholate [cytosol] => ADP [cytosol] + Pi [cytosol] + taurocholate [extracellular]
   Genes: ABCC4 or SLC51A
   Evidence: PMID 12663868, 17404808, 11076396

5. HMR_1872
   ATP [cytosol] + H2O [cytosol] + taurochenodeoxycholate [cytosol] => ADP [cytosol] + Pi [cytosol] + taurochenodeoxycholate [extracellular]
   Genes: ABCC1 or ABCC4 or SLC51A
   Evidence: PMID 12663868, 17404808, 11076396

6. HMR_1874
   ATP [cytosol] + glycochenodeoxycholate [cytosol] + H2O [cytosol] => ADP [cytosol] + glycochenodeoxycholate [extracellular] + Pi [cytosol]
   Genes: ABCC4 or SLC51A
   Evidence: PMID 12663868, 17404808, 11076396

7. HMR_1880
   cholate [extracellular] + glutathionyl-leukotriene C4 [cytosol] + HCO3- [cytosol] <=> cholate [cytosol] + glutathionyl-leukotriene C4 [extracellular] + HCO3- [extracellular]
   Genes: SLC7A9
   Evidence: PMID 11076394, 11076396, 14579113

8. HMR_1896
   ATP [cytosol] + bilirubin-bisglucuronoside [cytosol] + H2O [cytosol] => ADP [cytosol] + bilirubin-bisglucuronoside [extracellular] + Pi [cytosol]
   Genes: ABCC1
   Evidence: PMID 16983557, 16847695

Genes: SLC27A5, ABCC1, ABCC4, SLC51A, SLC7A9